PWY-6151-GS in Nostoc punctiforme
Subsystem of Nostoc-punctiforme (paromita98/RECONSTRUCTION-OF-GENOME-SCALE-METABOLIC-MODEL), a genome-scale metabolic model of Nostoc punctiforme. It holds 4 reactions and 2 genes.

- Homocysteine + 5-Methyltetrahydropteroyltri-L-glutamate => L-Methionine + Tetrahydropteroyltri-L-glutamate in the cytosol. 5-Methyltetrahydropteroyltri-L-glutamate:L-homocysteine S-methyltransferase (EC 2.1.1.14), no gene assigned. KEGG R04405; MetaNetX MNXR101555.
- H2O + ATP + L-Methionine => PPi + Phosphate + H+ + S-Adenosyl-L-methionine in the cytosol. ATP:L-methionine S-adenosyltransferase (EC 2.5.1.6, 2.4.2.13), encoded by NC_010628_1_3412992_3414215. KEGG R00177; MetaNetX MNXR101407.
- 5-Methyltetrahydropteroyltri-L-glutamate + Selenohomocysteine <=> Tetrahydropteroyltri-L-glutamate + Selenomethionine in the cytosol. 5-methyltetrahydropteroyltri-L-glutamate:L-selenohomocysteine Se-methyltransferase (EC 2.1.1.13), encoded by NC_010628_1_99053_102535.
- H2O + ATP + Selenomethionine => PPi + Phosphate + H+ + Se-Adenosylselenomethionine in the cytosol. ATP:L-selenomethione S-adenosyltransferase (EC 2.5.1.6, 2.4.2.13), encoded by NC_010628_1_3412992_3414215. KEGG R04771; MetaNetX MNXR104321.

Genes: NC_010628_1_3412992_3414215, NC_010628_1_99053_102535